Pathway: Lipopolysaccharide biosynthesis - Pantoea sp. PSNIH1
KEGG pathway pant00540
Organism: Pantoea sp. PSNIH1 (Prokaryotes > Bacteria > Enterobacteria > Pantoea)
Derived from the reference map by orthology, which does not show that the pathway is active here.
Class: Metabolism > Glycan biosynthesis and metabolism

[KDO2-lipid A biosynthesis, Raetz pathway, LpxL-LpxM type (module M00060, complete in this genome)]
1. UDP-N-acetyl-alpha-D-glucosamine => UDP-3-O-(3-hydroxytetradecanoyl)-N-acetylglucosamine. (3R)-3-Hydroxytetradecanoyl-[acyl-carrier protein] + UDP-N-acetyl-alpha-D-glucosamine <=> Acyl-carrier protein + UDP-3-O-(3-hydroxytetradecanoyl)-N-acetylglucosamine (R04567, EC 2.3.1.129). Catalysed by UDP-N-acetylglucosamine acyltransferase: PSNIH1_08760.
2. UDP-3-O-(3-hydroxytetradecanoyl)-N-acetylglucosamine => UDP-3-O-(3-hydroxytetradecanoyl)-D-glucosamine. UDP-3-O-(3-hydroxytetradecanoyl)-N-acetylglucosamine + H2O <=> UDP-3-O-(3-hydroxytetradecanoyl)-D-glucosamine + Acetate (R04587, EC 3.5.1.108). Catalysed by UDP-3-O-[3-hydroxymyristoyl] N-acetylglucosamine deacetylase: lpxC (PSNIH1_08425).
3. UDP-3-O-(3-hydroxytetradecanoyl)-D-glucosamine => UDP-2,3-bis(3-hydroxytetradecanoyl)glucosamine. UDP-3-O-(3-hydroxytetradecanoyl)-D-glucosamine + (3R)-3-Hydroxytetradecanoyl-[acyl-carrier protein] <=> UDP-2,3-bis(3-hydroxytetradecanoyl)glucosamine + Acyl-carrier protein (R04550, EC 2.3.1.191). Catalysed by UDP-3-O-[3-hydroxymyristoyl] glucosamine N-acyltransferase: lpxD (PSNIH1_08750).
4. UDP-2,3-bis(3-hydroxytetradecanoyl)glucosamine => Lipid X. UDP-2,3-bis(3-hydroxytetradecanoyl)glucosamine + H2O <=> UMP + Lipid X (R04549, EC 3.6.1.54). Catalysed by UDP-2,3-diacylglucosamine hydrolase: PSNIH1_09875.
5. UDP-2,3-bis(3-hydroxytetradecanoyl)glucosamine + Lipid X => Lipid A disaccharide. UDP-2,3-bis(3-hydroxytetradecanoyl)glucosamine + Lipid X <=> UDP + Lipid A disaccharide (R04606, EC 2.4.1.182). Catalysed by lipid-A-disaccharide synthase: lpxB (PSNIH1_08765).
6. Lipid A disaccharide => 2,3,2'3'-Tetrakis(3-hydroxytetradecanoyl)-D-glucosaminyl-1,6-beta-D-glucosamine 1,4'-bisphosphate. ATP + Lipid A disaccharide <=> ADP + 2,3,2'3'-Tetrakis(3-hydroxytetradecanoyl)-D-glucosaminyl-1,6-beta-D-glucosamine 1,4'-bisphosphate (R04657, EC 2.7.1.130). Catalysed by tetraacyldisaccharide 4'-kinase: lpxK (PSNIH1_11210).
7. 2,3,2'3'-Tetrakis(3-hydroxytetradecanoyl)-D-glucosaminyl-1,6-beta-D-glucosamine 1,4'-bisphosphate => 3-Deoxy-D-manno-octulosonyl-lipid IV(A). 2,3,2'3'-Tetrakis(3-hydroxytetradecanoyl)-D-glucosaminyl-1,6-beta-D-glucosamine 1,4'-bisphosphate + CMP-3-deoxy-D-manno-octulosonate <=> 3-Deoxy-D-manno-octulosonyl-lipid IV(A) + CMP (R04658, EC 2.4.99.12). Catalysed by 3-deoxy-D-manno-octulosonic-acid transferase: PSNIH1_05450.
8. 3-Deoxy-D-manno-octulosonyl-lipid IV(A) => KDO2-lipid IVA. 3-Deoxy-D-manno-octulosonyl-lipid IV(A) + CMP-3-deoxy-D-manno-octulosonate <=> KDO2-lipid IVA + CMP (R05074, EC 2.4.99.13). Catalysed by 3-deoxy-D-manno-octulosonic-acid transferase: PSNIH1_05450.
9. KDO2-lipid IVA => Lauroyl-KDO2-lipid IV(A). Dodecanoyl-[acyl-carrier protein] + KDO2-lipid IVA <=> Lauroyl-KDO2-lipid IV(A) + Acyl-carrier protein (R05146, EC 2.3.1.241). Catalysed by Kdo2-lipid IVA lauroyltransferase/acyltransferase: PSNIH1_11710.
10. Lauroyl-KDO2-lipid IV(A) => KDO2-lipid A. Tetradecanoyl-[acp] + Lauroyl-KDO2-lipid IV(A) <=> KDO2-lipid A + Acyl-carrier protein (R05075, EC 2.3.1.243). Catalysed by lauroyl-Kdo2-lipid IVA myristoyltransferase: PSNIH1_14735.

[Further reactions]
  1-Dephospho-KDO2-lipid A => 1-PEtN-KDO2-lipid A. Phosphatidylethanolamine + 1-Dephospho-KDO2-lipid A <=> Diacylglycerol + 1-PEtN-KDO2-lipid A (R12202, EC 2.7.8.43). Catalysed by lipid A ethanolaminephosphotransferase: PSNIH1_12690.
  Undecaprenyl phosphate alpha-L-Ara4N + 2,3,2'3'-Tetrakis(3-hydroxytetradecanoyl)-D-glucosaminyl-1,6-beta-D-glucosamine 1,4'-bisphosphate => Lipid IIA. Undecaprenyl phosphate alpha-L-Ara4N + 2,3,2'3'-Tetrakis(3-hydroxytetradecanoyl)-D-glucosaminyl-1,6-beta-D-glucosamine 1,4'-bisphosphate <=> Lipid IIA + di-trans,poly-cis-Undecaprenyl phosphate (R09773, EC 2.4.2.43). Catalysed by 4-amino-4-deoxy-L-arabinose transferase: arnT (PSNIH1_p00705).
  Lipid IIA => Lipid IIB. Palmitoylphosphatidylcholine + Lipid IIA <=> 2-Acyl-sn-glycero-3-phosphocholine + Lipid IIB (R12206, EC 2.3.1.251). Catalysed by lipid IVA palmitoyltransferase: PSNIH1_10015.
  2,3,2'3'-Tetrakis(3-hydroxytetradecanoyl)-D-glucosaminyl-1,6-beta-D-glucosamine 1,4'-bisphosphate => Lipid IVB. Palmitoylphosphatidylcholine + 2,3,2'3'-Tetrakis(3-hydroxytetradecanoyl)-D-glucosaminyl-1,6-beta-D-glucosamine 1,4'-bisphosphate <=> 2-Acyl-sn-glycero-3-phosphocholine + Lipid IVB (R12187, EC 2.3.1.251). Catalysed by lipid IVA palmitoyltransferase: PSNIH1_10015.
  Undecaprenyl phosphate alpha-L-Ara4N + Lipid IVB => Lipid IIB. Undecaprenyl phosphate alpha-L-Ara4N + Lipid IVB <=> Lipid IIB + di-trans,poly-cis-Undecaprenyl phosphate (R12207, EC 2.4.2.43). Catalysed by 4-amino-4-deoxy-L-arabinose transferase: arnT.
  Deacyl-lipid IVA => Deacyl-lipid IVB. Palmitoylphosphatidylcholine + Deacyl-lipid IVA <=> 2-Acyl-sn-glycero-3-phosphocholine + Deacyl-lipid IVB (R12200, EC 2.3.1.251). Catalysed by lipid IVA palmitoyltransferase: PSNIH1_10015.
  KDO2-lipid IVA => (9Z)-Hexadec-9-enoyl-KDO2-lipid IV(A). Hexadecenoyl-[acyl-carrier protein] + KDO2-lipid IVA <=> (9Z)-Hexadec-9-enoyl-KDO2-lipid IV(A) + Acyl-carrier protein (R10906, EC 2.3.1.242). Catalysed by KDO2-lipid IV(A) palmitoleoyltransferase: PSNIH1_05520.
  (9Z)-Hexadec-9-enoyl-KDO2-lipid IV(A) => Palmitoleoyl-myristoyl-KDO2-lipid A. Tetradecanoyl-[acp] + (9Z)-Hexadec-9-enoyl-KDO2-lipid IV(A) <=> Palmitoleoyl-myristoyl-KDO2-lipid A + Acyl-carrier protein (R12197, EC 2.3.1.243). Catalysed by lauroyl-Kdo2-lipid IVA myristoyltransferase: PSNIH1_14735.
  Undecaprenyl phosphate alpha-L-Ara4N + KDO2-lipid A => alpha-Kdo-(2->4)-alpha-Kdo-(2->6)-[4-P-L-Ara4N]-lipid A. KDO2-lipid A + Undecaprenyl phosphate alpha-L-Ara4N <=> alpha-Kdo-(2->4)-alpha-Kdo-(2->6)-[4-P-L-Ara4N]-lipid A + di-trans,poly-cis-Undecaprenyl phosphate (R09781, EC 2.4.2.43). Catalysed by 4-amino-4-deoxy-L-arabinose transferase: arnT.
  KDO2-lipid A => KDO2-lipid A 1-diphosphate. di-trans,poly-cis-Undecaprenyl diphosphate + KDO2-lipid A <=> di-trans,poly-cis-Undecaprenyl phosphate + KDO2-lipid A 1-diphosphate (R11186, EC 2.7.4.29). Catalysed by Kdo2-lipid A phosphotransferase: PSNIH1_16315.
  KDO2-lipid A => PEtN-KDO2-lipid A. Phosphatidylethanolamine + KDO2-lipid A <=> 1,2-Diacyl-sn-glycerol + PEtN-KDO2-lipid A (R11204, EC 2.7.8.42). Catalysed by KDO II ethanolaminephosphotransferase: PSNIH1_06140.
  KDO2-lipid A => KDO2-lipid A 1-(2-aminoethyl diphosphate). Phosphatidylethanolamine + KDO2-lipid A <=> Diacylglycerol + KDO2-lipid A 1-(2-aminoethyl diphosphate) (R11555, EC 2.7.8.43). Catalysed by lipid A ethanolaminephosphotransferase: PSNIH1_12690.
  KDO2-lipid A 1-(2-aminoethyl diphosphate) => KDO2-lipid A 1,4'-bis(2-aminoethyl diphosphate). Phosphatidylethanolamine + KDO2-lipid A 1-(2-aminoethyl diphosphate) <=> Diacylglycerol + KDO2-lipid A 1,4'-bis(2-aminoethyl diphosphate) (R11557, EC 2.7.8.43). Catalysed by lipid A ethanolaminephosphotransferase: PSNIH1_12690.
  KDO2-lipid A => C16-KDO2-lipid A. Palmitoylphosphatidylcholine + KDO2-lipid A <=> 2-Acyl-sn-glycero-3-phosphocholine + C16-KDO2-lipid A (R12211, EC 2.3.1.251). Catalysed by lipid IVA palmitoyltransferase: PSNIH1_10015.
  D-Arabinose 5-phosphate => 3-Deoxy-D-manno-octulosonate 8-phosphate. 3-Deoxy-D-manno-octulosonate 8-phosphate + Orthophosphate <=> Phosphoenolpyruvate + D-Arabinose 5-phosphate + H2O (R03254, EC 2.5.1.55). Catalysed by 2-dehydro-3-deoxyphosphooctonate aldolase (KDO 8-P synthase): PSNIH1_14900.
  3-Deoxy-D-manno-octulosonate 8-phosphate => 3-Deoxy-D-manno-octulosonate. 3-Deoxy-D-manno-octulosonate 8-phosphate + H2O <=> 3-Deoxy-D-manno-octulosonate + Orthophosphate (R03350, EC 3.1.3.45). Catalysed by 3-deoxy-D-manno-octulosonate 8-phosphate phosphatase (KDO 8-P phosphatase): PSNIH1_07515.
  3-Deoxy-D-manno-octulosonate => CMP-3-deoxy-D-manno-octulosonate. CTP + 3-Deoxy-D-manno-octulosonate <=> Diphosphate + CMP-3-deoxy-D-manno-octulosonate (R03351, EC 2.7.7.38). Catalysed by 3-deoxy-manno-octulosonate cytidylyltransferase (CMP-KDO synthetase): PSNIH1_11220.
  Sedoheptulose 7-phosphate <=> D-glycero-beta-D-manno-Heptose 7-phosphate (R05645, EC 5.3.1.28). Catalysed by D-sedoheptulose 7-phosphate isomerase: gmhA (PSNIH1_09060).
  D-glycero-beta-D-manno-Heptose 7-phosphate => D-glycero-beta-D-manno-Heptose 1,7-bisphosphate. ATP + D-glycero-beta-D-manno-Heptose 7-phosphate <=> ADP + D-glycero-beta-D-manno-Heptose 1,7-bisphosphate (R05646, EC 2.7.1.167). Catalysed by D-beta-D-heptose 7-phosphate kinase / D-beta-D-heptose 1-phosphate adenosyltransferase: PSNIH1_03010.
  D-glycero-beta-D-manno-Heptose 1,7-bisphosphate => D-glycero-beta-D-manno-Heptose 1-phosphate. D-glycero-beta-D-manno-Heptose 1,7-bisphosphate + H2O <=> D-glycero-beta-D-manno-Heptose 1-phosphate + Orthophosphate (R05647, EC 3.1.3.82). Catalysed by D-glycero-D-manno-heptose 1,7-bisphosphate phosphatase: PSNIH1_08845.
  D-glycero-beta-D-manno-Heptose 1-phosphate => ADP-D-glycero-beta-D-manno-heptose. ATP + D-glycero-beta-D-manno-Heptose 1-phosphate <=> Diphosphate + ADP-D-glycero-beta-D-manno-heptose (R05644, EC 2.7.7.70). Catalysed by D-beta-D-heptose 7-phosphate kinase / D-beta-D-heptose 1-phosphate adenosyltransferase: PSNIH1_03010.
  ADP-D-glycero-beta-D-manno-heptose <=> ADP-L-glycero-beta-D-manno-heptose (R05176, EC 5.1.3.20). Catalysed by ADP-L-glycero-D-manno-heptose 6-epimerase: rfaD (PSNIH1_05390).
  Sedoheptulose 7-phosphate <=> D-glycero-alpha-D-manno-Heptose 7-phosphate (R09769, EC 5.3.1.28). Catalysed by D-sedoheptulose 7-phosphate isomerase: gmhA.
  D-glycero-alpha-D-manno-Heptose 1,7-bisphosphate => D-glycero-alpha-D-manno-Heptose 1-phosphate. D-glycero-alpha-D-manno-Heptose 1,7-bisphosphate + H2O <=> D-glycero-alpha-D-manno-Heptose 1-phosphate + Orthophosphate (R09771, EC 3.1.3.83). Catalysed by D-glycero-D-manno-heptose 1,7-bisphosphate phosphatase: PSNIH1_08845.
  Octadecanoyl-[acyl-carrier protein] + H. pylori KDO2-lipid IVA <=> Stearoyl-KDO2-lipid IVA + Acyl-carrier protein (R12193, EC 2.3.1.-). Catalysed by Kdo2-lipid IVA lauroyltransferase/acyltransferase: PSNIH1_11710.
  D-Arabinose 5-phosphate <=> D-Ribulose 5-phosphate (R01530, EC 5.3.1.13). Catalysed by arabinose-5-phosphate isomerase: PSNIH1_07520.
  3-Deoxy-D-manno-octulosonyl-lipid IV(A) + CMP-3-deoxy-D-manno-octulosonate <=> Di[3-deoxy-D-manno-octulosonyl]-lipid IV(A) + CMP (R06285, EC 2.4.99.13). Catalysed by 3-deoxy-D-manno-octulosonic-acid transferase: PSNIH1_05450.

[Other genes on the map]
  PSNIH1_05400: ADP-heptose--LPS heptosyltransferase [K02841; EC 2.4.99.23]
  PSNIH1_05395: ADP-heptose--LPS heptosyltransferase [K02843; EC 2.4.99.24]
  PSNIH1_05440: glycosyl transferase family 9 [K02849; EC 2.4.99.25]
  PSNIH1_05435: glycosyl transferase [K19354; EC 2.4.1.-]
  PSNIH1_05445: glycosyl transferase family 1 [K02844; EC 2.4.1.-]
  PSNIH1_05410: ligase [K02847; EC 2.4.99.26]

[Modules complete in this genome]
  KDO2-lipid A biosynthesis, Raetz pathway, LpxL-LpxM type (M00060)
